MEint3119Balanced (celawson87/reverseEcology), a genome-scale metabolic model of an organism or community that the file does not name: subsystems with one or two reactions (part 1 of 2)

Xylose utilization|Ribitol, Xylitol, Arabitol, Mannitol and Sorbitol utilization|Sugar utilization in Thermotogales
- ATP + D-Lyxulose <-> D-Xylulose5-phosphate + ADP in the cytoplasm. ATP:D-xylulose 5-phosphotransferase (EC 2.7.1.17), encoded by kb|g.236114.CDS.535 or kb|g.236114.CDS.264.

Peptidoglycan Biosynthesis|UDP-N-acetylmuramate from Fructose-6-phosphate Biosynthesis|Sialic Acid Metabolism
- D-Glucosamine1-phosphate + Acetyl-CoA -> CoA + H+ + N-Acetyl-D-glucosamine1-phosphate in the cytoplasm. Acetyl-CoA:D-glucosamine-1-phosphate N-acetyltransferase (EC 2.3.1.157, 2.3.1.4), encoded by kb|g.236114.CDS.260 and kb|g.236114.CDS.260.

Dehydrogenase complexes|Protein degradation
- H+ + H2O + met-L-ala-L <-> L-Methionine + L-Alanine in the cytoplasm. aminopeptidase, encoded by kb|g.236114.CDS.8 or kb|g.236114.CDS.612 or kb|g.236114.CDS.411.

Glyoxylate bypass
- NAD + L-Malate <-> H+ + NADH + Oxaloacetate in the cytoplasm. (S)-malate:NAD+ oxidoreductase (EC 1.1.1.37), encoded by kb|g.236114.CDS.134.

Inositol catabolism
- NAD + L-Inositol <-> H+ + NADH + 2-Inosose in the cytoplasm. myo-Inositol:NAD+ 2-oxidoreductase (EC 1.1.1.18), encoded by kb|g.236114.CDS.213.

Menaquinone and Phylloquinone Biosynthesis|Siderophore enterobactin biosynthesis and ferric enterbactin transport
- Chorismate <-> Isochorismate in the cytoplasm. Chorismate hydroxymutase (EC 5.4.4.2, 5.4.99.6), encoded by kb|g.236114.CDS.939.

Dehydrogenase complexes|Glycolysis and Gluconeogenesis, including Archaeal enzymes|Glycolysis and Gluconeogenesis|Entner-Doudoroff Pathway|Serine-glyoxylate cycle
- 2-Phospho-D-glycerate <-> H2O + Phosphoenolpyruvate in the cytoplasm. 2-Phospho-D-glycerate hydro-lyase (EC 4.2.1.11), encoded by kb|g.236114.CDS.273 or kb|g.236114.CDS.786.

Proline Synthesis|A Hypothetical Protein Related to Proline Metabolism|Proline, 4-hydroxyproline uptake and utilization
- NAD + L-Proline <-> H+ + NADH + 1-Pyrroline-5-carboxylate in the cytoplasm. L-Proline:NAD+ 5-oxidoreductase (EC 1.5.1.2), encoded by kb|g.236114.CDS.961.
- NADP + L-Proline <-> H+ + NADPH + 1-Pyrroline-5-carboxylate in the cytoplasm. L-Proline:NADP+ 5-oxidoreductase (EC 1.5.1.2), encoded by kb|g.236114.CDS.961.

Glycine and Serine Utilization|Serine Biosynthesis|Pyridoxin (Vitamin B6) Biosynthesis
- NAD + 3-Phosphoglycerate <-> H+ + NADH + 3-Phosphonooxypyruvate in the cytoplasm. 3-Phospho-D-glycerate:NAD+ 2-oxidoreductase (EC 1.1.1.95), encoded by kb|g.236114.CDS.763 or kb|g.236114.CDS.230.

High affinity phosphate transporter and control of PHO regulon|P uptake (cyanobacteria)|Phosphate metabolism
- ATP [cytoplasm] + H2O [cytoplasm] + Phosphate [extracellular] <-> ADP [cytoplasm] + H+ [cytoplasm] + 2 Phosphate [cytoplasm]. Orthophosphate-ABC transport (EC 3.6.3.27, 3.A.1.7.-, 7.3.2.1), encoded by unknown gene and kb|g.236114.CDS.901 and kb|g.236114.CDS.902 and unknown gene.

Inorganic Sulfur Assimilation|Cysteine Biosynthesis
- ATP [cytoplasm] + H2O [cytoplasm] + Sulfate [extracellular] -> ADP [cytoplasm] + H+ [cytoplasm] + Phosphate [cytoplasm] + Sulfate [cytoplasm]. Sulfate-ABC transport (EC 3.6.3.25), encoded by kb|g.236114.CDS.929.

Respiratory Complex I
- 4.5 H+ [cytoplasm] + NADH [cytoplasm] + Ubiquinone-8 [cytoplasm] <-> NAD [cytoplasm] + 3.5 H+ [extracellular] + Ubiquinol-8 [cytoplasm]. NADH dehydrogenase (ubiquinone-8 & 3.5 protons) (EC 1.6.5.3), encoded by (kb|g.236114.CDS.988 or kb|g.236114.CDS.150) and (kb|g.236114.CDS.989 or kb|g.236114.CDS.151) and kb|g.236114.CDS.987 and (kb|g.236114.CDS.153 or kb|g.236114.CDS.991) and (kb|g.236114.CDS.932 or kb|g.236114.CDS.982) and kb|g.236114.CDS.985 and kb|g.236114.CDS.935 and kb|g.236114.CDS.986 and (kb|g.236114.CDS.152 or kb|g.236114.CDS.990) and kb|g.236114.CDS.983 and kb|g.236114.CDS.984 and (kb|g.236114.CDS.980 or kb|g.236114.CDS.934) and kb|g.236114.CDS.936 and (kb|g.236114.CDS.933 or kb|g.236114.CDS.981).

Glutamine, Glutamate, Aspartate and Asparagine Biosynthesis
- ATP + NH3 + L-Glutamate -> ADP + H+ + Phosphate + L-Glutamine in the cytoplasm. L-Glutamate:ammonia ligase (ADP-forming) (EC 6.3.1.2), encoded by kb|g.236114.CDS.475 or kb|g.236114.CDS.443.

Calvin-Benson cycle|Pentose phosphate pathway
- Sedoheptulose7-phosphate + Glyceraldehyde3-phosphate <-> D-Xylulose5-phosphate + ribose-5-phosphate in the cytoplasm. Sedoheptulose-7-phosphate:D-glyceraldehyde-3-phosphate (EC 2.2.1.1), encoded by kb|g.236114.CDS.633.
- D-fructose-6-phosphate + Glyceraldehyde3-phosphate <-> D-Xylulose5-phosphate + D-Erythrose4-phosphate in the cytoplasm. D-Fructose 6-phosphate:D-glyceraldehyde-3-phosphate glycolaldehyde (EC 2.2.1.1), encoded by kb|g.236114.CDS.633.

YgfZ|Histidine Biosynthesis|Zinc regulated enzymes
- H2O + Phosphoribosyl-ATP -> PPi + Phosphoribosyl-AMP in the cytoplasm. Phosphoribosyl-ATP pyrophosphohydrolase (EC 3.6.1.31), encoded by kb|g.236114.CDS.917 and unknown gene.
- H2O + Phosphoribosyl-AMP <-> phosphoribosylformiminoaicar-phosphate in the cytoplasm. 1-(5-phospho-D-ribosyl)-AMP 1,6-hydrolase (EC 3.5.4.19), encoded by kb|g.236114.CDS.917 and unknown gene.

Alanine biosynthesis|YgfZ|tRNA modification Bacteria|mcm5s2U biosynthesis in tRNA|Flavohaemoglobin|mnm5U34 biosynthesis bacteria|Fe-cluster assembly|tRNA modification yeast cytoplasmic|tRNA modification Archaea
- ATP + L-Cysteine + 1-deoxy-D-xylulose5-phosphate + L-Tyrosine -> H2O + L-Alanine + PPi + CO2 + 4-Hydroxy-benzylalcohol + AMP + 4-Methyl-5--2-phosphoethyl-thiazole in the cytoplasm. thiazole phosphate synthesis, encoded by kb|g.236114.CDS.794 and unknown gene and (kb|g.236114.CDS.94 or kb|g.236114.CDS.821) and unknown genes.

Histidine Biosynthesis|Tryptophan synthesis
- phosphoribosylformiminoaicar-phosphate <-> phosphoribulosylformimino-AICAR-phosphate in the cytoplasm. N-(5'-Phospho-D-ribosylformimino)-5-amino-1- (EC 5.3.1.16), encoded by kb|g.236114.CDS.1039.

Arginine Biosynthesis extended
- 2-Oxoglutarate + N-Acetylornithine <-> L-Glutamate + 2-Acetamido-5-oxopentanoate in the cytoplasm. N2-Acetyl-L-ornithine:2-oxoglutarate aminotransferase (EC 2.6.1.11), encoded by kb|g.236114.CDS.382.

Glycerol and Glycerol-3-phosphate Uptake and Utilization
- ATP [cytoplasm] + H2O [cytoplasm] + Glycerol-3-phosphate [extracellular] -> ADP [cytoplasm] + H+ [cytoplasm] + Phosphate [cytoplasm] + Glycerol-3-phosphate [cytoplasm]. sn-Glycerol ABC transport (EC 3.6.3.20, 7.6.2.j), encoded by kb|g.236114.CDS.136.

Inorganic Sulfur Assimilation|Sulfate assimilation
- ATP + H+ + Sulfate <-> PPi + APS in the cytoplasm. ATP:sulfate adenylyltransferase (EC 2.7.7.4), encoded by kb|g.236114.CDS.927 or kb|g.236114.CDS.928.

Hyperosmotic potassium uptake|Potassium homeostasis
- H+ [extracellular] + K+ [cytoplasm] <-> H+ [cytoplasm] + K+ [extracellular]. potassium transport out via proton antiport (EC 2.A.37.-.-), encoded by kb|g.236114.CDS.858 or kb|g.236114.CDS.1025 or kb|g.236114.CDS.1026 or kb|g.236114.CDS.859.

YgfZ|NAD and NADP cofactor biosynthesis global|NAD regulation
- H2O + O2 + L-Aspartate -> Oxaloacetate + NH3 + H2O2 in the cytoplasm. L-Aspartic acid:oxygen oxidoreductase (deaminating) (EC 1.4.3.2, 1.4.3.16), encoded by kb|g.236114.CDS.969.
- O2 + L-Aspartate -> H+ + H2O2 + Iminoaspartate in the cytoplasm. L-aspartate oxidase (EC 1.4.3.16), encoded by kb|g.236114.CDS.969.

De Novo Pyrimidine Synthesis
- H+ + Orotidylic acid -> CO2 + UMP in the cytoplasm. Orotidine-5'-phosphate carboxy-lyase (EC 4.1.1.23), encoded by kb|g.236114.CDS.906.

Glycolysis and Gluconeogenesis, including Archaeal enzymes|Hexitol degradation|N-Acetyl-Galactosamine and Galactosamine Utilization|Glycolysis and Gluconeogenesis|D-Tagatose and Galactitol Utilization
- ATP + D-fructose-6-phosphate <-> ADP + D-fructose-1,6-bisphosphate in the cytoplasm. ATP:D-fructose-6-phosphate 1-phosphotransferase (EC 2.7.1.11), encoded by kb|g.236114.CDS.1009.
- ATP + Sedoheptulose7-phosphate <-> ADP + Sedoheptulose 1,7-bisphosphate in the cytoplasm. ATP:Sedoheptulose 7-phosphate 1-phosphotransferase (EC 2.7.1.11), encoded by kb|g.236114.CDS.1009.

Chorismate Synthesis|Phenylalanine and Tyrosine Branches from Chorismate
- NAD + Pretyrosine -> NADH + CO2 + L-Tyrosine in the cytoplasm. L-arogenate:NAD+ oxidoreductase (EC 1.3.1.43, 1.3.1.79), encoded by kb|g.236114.CDS.505.
- NADP + Pretyrosine -> NADPH + CO2 + L-Tyrosine in the cytoplasm. L-arogenate:NAD+ oxidoreductase (EC 1.3.1.43, 1.3.1.78, 1.3.1.79), encoded by kb|g.236114.CDS.505.

YgfZ|Methionine Biosynthesis|5-FCL-like protein|Acetyl-CoA pathway of CO2 fixation|One-carbon metabolism by tetrahydropterines|Serine-glyoxylate cycle
- NADP + 5-Methyltetrahydrofolate <-> H+ + NADPH + 5-10-Methylenetetrahydrofolate in the cytoplasm. 5-methyltetrahydrofolate:NADP+ oxidoreductase (EC 1.5.1.20, 1.7.99.5), encoded by kb|g.236114.CDS.311.
- NAD + 5-Methyltetrahydrofolate <-> H+ + NADH + 5-10-Methylenetetrahydrofolate in the cytoplasm. 5-methyltetrahydrofolate:NAD+ oxidoreductase (EC 1.5.1.20), encoded by kb|g.236114.CDS.311.

Branched-Chain Amino Acid Biosynthesis
- 2,3-Dihydroxy-isovalerate -> H2O + 3-Methyl-2-oxobutanoate in the cytoplasm. 2,3-Dihydroxy-3-methylbutanoate hydro-lyase (EC 4.2.1.9), encoded by kb|g.236114.CDS.767.
- 2,3-Dihydroxy-3-methylvalerate -> H2O + 3MOP in the cytoplasm. (R)-2,3-Dihydroxy-3-methylpentanoate hydro-lyase (EC 4.2.1.9), encoded by kb|g.236114.CDS.767.

Threonine and Homoserine Biosynthesis
- H2O + O-Phospho-L-homoserine -> H+ + L-Threonine + Phosphate in the cytoplasm. O-Phospho-L-homoserine phospho-lyase (adding water) (EC 4.2.3.1, 4.2.99.2), encoded by kb|g.236114.CDS.288.
- H2O + 4-(Phosphonooxy)-threonine -> H+ + Phosphate + 4-Hydroxy-L-threonine in the cytoplasm. O-Phospho-4-hydroxy-L-threonine phospho-lyase (adding water) (EC 4.2.3.1), encoded by kb|g.236114.CDS.288.

UDP-N-acetylmuramate from Fructose-6-phosphate Biosynthesis|Formaldehyde assimilation: Ribulose monophosphate pathway|Sialic Acid Metabolism
- D-fructose-6-phosphate + L-Glutamine <-> L-Glutamate + D-Glucosamine phosphate in the cytoplasm. L-Glutamine:D-fructose-6-phosphate aminotransferase (hexose (EC 2.6.1.16), encoded by kb|g.236114.CDS.812.

Methylglyoxal Metabolism|Glutathione-regulated potassium-efflux system and associated functions|Cobalt-zinc-cadmium resistance|Glutathione: Non-redox reactions
- H2O + (R)-S-Lactoylglutathione -> H+ + GSH + D-Lactate in the cytoplasm. S-(2-Hydroxyacyl)glutathione hydrolase (EC 3.1.2.6), encoded by kb|g.236114.CDS.594.

Peptidoglycan Biosynthesis|UDP-N-acetylmuramate from Fructose-6-phosphate Biosynthesis|Peptidoglycan Biosynthesis 2
- N-Acetyl-D-glucosamine1-phosphate + UTP <-> PPi + UDP-N-acetylglucosamine in the cytoplasm. UTP:N-acetyl-alpha-D-glucosamine-1-phosphate uridylyltransferase (EC 2.7.7.23), encoded by kb|g.236114.CDS.260 and kb|g.236114.CDS.260.
- Phosphoenolpyruvate + UDP-N-acetylglucosamine <-> H+ + Phosphate + UDP-N-acetylglucosamine enolpyruvate in the cytoplasm. Phosphoenolpyruvate:UDP-N-acetyl-D-glucosamine (EC 2.5.1.7), encoded by kb|g.236114.CDS.408.

Alanine biosynthesis|Pyruvate Alanine Serine Interconversions
- L-Alanine <-> D-Alanine in the cytoplasm. L-Alanine racemase (EC 5.1.1.1), encoded by kb|g.236114.CDS.809.

Tryptophan synthesis
- H+ + 1-(2-carboxyphenylamino)-1-deoxyribulose 5-phosphate -> H2O + CO2 + Indoleglycerol phosphate in the cytoplasm. 1-(2-Carboxyphenylamino)-1-deoxy-D-ribulose-5-phosphate (EC 4.1.1.48), encoded by kb|g.236114.CDS.1044.

Teichoic and lipoteichoic acids biosynthesis
- H2O + Bactoprenyl diphosphate -> H+ + Phosphate + Undecaprenylphosphate in the cytoplasm. Undecaprenyl-diphosphate phosphohydrolase (EC 3.6.1.27), encoded by kb|g.236114.CDS.718.

Protein Acetylation and Deacetylation in Bacteria|Methylcitrate cycle|Propionate-CoA to Succinate Module
- ATP + CoA + Propionate <-> ADP + Phosphate + Propionyl-CoA in the cytoplasm. Propanoate:CoA ligase (ADP-forming) (EC 6.2.1.13), encoded by unknown gene and kb|g.236114.CDS.276.

Folate Biosynthesis|Folate Biosynthesis (Phoenix Copy)|Pentose phosphate pathway
- Sedoheptulose7-phosphate + Glyceraldehyde3-phosphate <-> D-fructose-6-phosphate + D-Erythrose4-phosphate in the cytoplasm. Sedoheptulose-7-phosphate:D-glyceraldehyde-3-phosphate (EC 2.2.1.2), encoded by kb|g.236114.CDS.632.

Stringent Response, (p)ppGpp metabolism
- ATP + GTP <-> AMP + Guanosine 5'-triphosphate,3'-diphosphate in the cytoplasm. ATP:GTP 3'-pyrophosphotransferase (EC 2.7.6.5), encoded by kb|g.236114.CDS.1017 or kb|g.236114.CDS.592.

Methionine Biosynthesis|Carbon monoxide induced hydrogenase
- 5-Methyltetrahydrofolate + Homocysteine <-> L-Methionine + Tetrahydrofolate in the cytoplasm. 5-Methyltetrahydrofolate:L-homocysteine S-methyltransferase (EC 2.1.1.13, 2.1.1.14), encoded by kb|g.236114.CDS.428.

Calvin-Benson cycle|2-phosphoglycolate salvage|Pentose phosphate pathway
- D-Ribulose5-phosphate <-> D-Xylulose5-phosphate in the cytoplasm. D-Ribulose-5-phosphate 3-epimerase (EC 5.1.3.1), encoded by kb|g.236114.CDS.916.

Common Pathway For Synthesis of Aromatic Compounds (DAHP synthase to chorismate)|Chorismate Synthesis|Quinate degradation
- 5-Dehydroquinate -> H2O + 3-Dehydroshikimate in the cytoplasm. 3-Dehydroquinate hydro-lyase (EC 4.2.1.10), encoded by kb|g.236114.CDS.516.

Folate Biosynthesis|Folate Biosynthesis (Phoenix Copy)|YgfZ
- 6-hydroxymethyl dihydropterin + ABEE <-> H2O + Dihydropteroate in the cytoplasm. 2-Amino-4-hydroxy-6-hydroxymethyl-7,8-dihydropteridine:4- (EC 2.5.1.15), encoded by kb|g.236114.CDS.67.
- ABEE + 2-Amino-4-hydroxy-6-hydroxymethyl-7-8-dihydropteridinediphosphate -> PPi + Dihydropteroate in the cytoplasm. 2-Amino-4-hydroxy-6-hydroxymethyl-7,8-dihydropteridine- (EC 2.5.1.15), encoded by kb|g.236114.CDS.67.

Polyprenyl Diphosphate Biosynthesis|Isoprenoid Biosynthesis
- Isopentenyldiphosphate + Farnesyldiphosphate -> PPi + trans,trans,cis-Geranylgeranyl diphosphate in the cytoplasm. Farnesyl diphosphate:Isopentenyl diphosphate farnesyl transferase (EC 2.5.1.-), encoded by kb|g.236114.CDS.894 or kb|g.236114.CDS.440.
- 7 Isopentenyldiphosphate + trans,trans,cis-Geranylgeranyl diphosphate -> 7 PPi + Bactoprenyl diphosphate in the cytoplasm. di-trans,poly-cis-Decaprenyl-diphosphate:isopentenyl-diphosphate (EC 2.5.1.31), encoded by kb|g.236114.CDS.894 or kb|g.236114.CDS.440.

Biogenesis of c-type cytochromes|YgfZ|TCA Cycle|Glyoxylate bypass|Homogentisate pathway of aromatic compound degradation|Glyoxylate Synthesis|Propionate-CoA to Succinate Module|Serine-glyoxylate cycle
- Isocitrate <-> H2O + cis-Aconitate in the cytoplasm. isocitrate hydro-lyase (EC 4.2.1.3), encoded by unknown gene and kb|g.236114.CDS.1023.

D-Galacturonate Utilization|Sugar utilization in Thermotoga|Entner-Doudoroff Pathway
- NAD + D-Mannonate <-> H+ + NADH + D-Fructuronate in the cytoplasm. D-Mannonate:NAD+ 5-oxidoreductase (EC 1.1.1.57), encoded by kb|g.236114.CDS.682.
- ATP + 2-keto-3-deoxygluconate <-> ADP + 2-Keto-3-deoxy-6-phosphogluconate in the cytoplasm. ATP:2-dehydro-3-deoxy-D-gluconate 6-phosphotransferase (EC 2.7.1.45), encoded by kb|g.236114.CDS.869.

Folate Biosynthesis|Folate Biosynthesis (Phoenix Copy)|Nucleoside triphosphate pyrophosphohydrolase MazG
- H2O + dUTP -> PPi + dUMP in the cytoplasm. dUTP nucleotidohydrolase (EC 3.6.1.19, 3.6.1.23), encoded by kb|g.236114.CDS.1028 or kb|g.236114.CDS.861.

Terminal cytochrome C oxidases|Terminal cytochrome C oxidases copy
- 6 H+ [cytoplasm] + 0.5 O2 [cytoplasm] + 2 Cytochrome c2+ [cytoplasm] <-> H2O [cytoplasm] + 4 H+ [extracellular] + 2 Cytochrome c3+ [cytoplasm]. cytochrome-c oxidase (H+/e- = 2) (EC 1.9.3.1, 1.9.3.1), encoded by unknown genes and kb|g.236114.CDS.510 and kb|g.236114.CDS.511.
- 4 H+ + O2 + 4 Cytochrome c2+ <-> 2 H2O + 4 Cytochrome c3+ in the cytoplasm. Ferrocytochrome-c:oxygen oxidoreductase (EC 1.9.3.1), encoded by kb|g.236114.CDS.511 or kb|g.236114.CDS.510.

Pyruvate metabolism I: anaplerotic reactions, PEP
- NADP + L-Malate -> NADPH + CO2 + Pyruvate in the cytoplasm. (S)-Malate:NADP+ oxidoreductase(oxaloacetate-decarboxylating) (EC 1.1.1.38, 1.1.1.39, 1.1.1.40, 4.1.1.3), encoded by kb|g.236114.CDS.208.

Glutamine, Glutamate, Aspartate and Asparagine Biosynthesis|Ammonia assimilation
- NADP + 2 L-Glutamate <-> H+ + NADPH + L-Glutamine + 2-Oxoglutarate in the cytoplasm. L-Glutamate:NADP+ oxidoreductase (transaminating) (EC 1.4.1.13), encoded by kb|g.236114.CDS.1054 and kb|g.236114.CDS.1053.

Pyruvate metabolism I: anaplerotic reactions, PEP|Fermentations: Mixed acid|Serine-glyoxylate cycle
- 2 H+ + Phosphate + Oxaloacetate <-> H2O + Phosphoenolpyruvate + CO2 in the cytoplasm. Orthophosphate:oxaloacetate carboxyl-lyase (phosphorylating) (EC 4.1.1.31), encoded by kb|g.236114.CDS.269.

Phenylalanine and Tyrosine Branches from Chorismate
- H+ + Prephenate -> H2O + CO2 + Phenylpyruvate in the cytoplasm. Prephenate hydro-lyase (decarboxylating) (EC 4.2.1.51, 4.2.1.91), encoded by kb|g.236114.CDS.585.

Glycerolipid and Glycerophospholipid Metabolism in Bacteria|Glutaredoxins|Glycerol and Glycerol-3-phosphate Uptake and Utilization
- NADP + Glycerol-3-phosphate <-> H+ + NADPH + Glycerone-phosphate in the cytoplasm. sn-Glycerol-3-phosphate:NADP+ 2-oxidoreductase (EC 1.1.1.261, 1.1.1.94), encoded by kb|g.236114.CDS.168.
- NAD + Glycerol-3-phosphate <-> H+ + NADH + Glycerone-phosphate in the cytoplasm. sn-Glycerol-3-phosphate:NAD+ 2-oxidoreductase (EC 1.1.1.8, 1.1.1.94, 1.1.1.261), encoded by kb|g.236114.CDS.168.

De Novo Pyrimidine Synthesis|pyrimidine conversions
- PPi + UMP -> PRPP + Uracil in the cytoplasm. UMP:pyrophosphate phosphoribosyltransferase (EC 2.4.2.9), encoded by kb|g.236114.CDS.530 and unknown gene.

Fermentations: Lactate|Acetone Butanol Ethanol Synthesis|Glycerolipid and Glycerophospholipid Metabolism in Bacteria|Fermentations: Mixed acid
- NAD + Glycerol <-> H+ + NADH + D-Glyceraldehyde in the cytoplasm. Glycerol:NAD+ oxidoreductase (EC 1.1.1.1, 1.1.1.2, 1.1.1.21, 1.1.1.72), encoded by kb|g.236114.CDS.716 or kb|g.236114.CDS.537.
- NAD + Ethanol <-> H+ + NADH + Acetaldehyde in the cytoplasm. Ethanol:NAD+ oxidoreductase (EC 1.1.1.1, 1.1.1.71), encoded by kb|g.236114.CDS.716 or kb|g.236114.CDS.537.

NAD and NADP cofactor biosynthesis global|NAD regulation
- ATP + NH3 + Deamido-NAD -> NAD + PPi + AMP in the cytoplasm. Deamino-NAD+:ammonia ligase (AMP-forming) (EC 6.3.1.5), encoded by kb|g.236114.CDS.444.
- PPi + CO2 + Nicotinate ribonucleotide -> 2 H+ + PRPP + Quinolinate in the cytoplasm. Nicotinate-nucleotide:pyrophosphate phosphoribosyltransferase (EC 2.4.2.19), encoded by kb|g.236114.CDS.36 or kb|g.236114.CDS.970.

Proline Synthesis|YgfZ|Proline, 4-hydroxyproline uptake and utilization
- Phosphate + NADP + L-Glutamate5-semialdehyde -> NADPH + L-Glutamyl 5-phosphate in the cytoplasm. L-Glutamate-5-semialdehyde:NADP+ 5-oxidoreductase (phosphorylationg) (EC 1.2.1.41), encoded by kb|g.236114.CDS.772.

Pseudomonas quinolone signal PQS|Chorismate: Intermediate for synthesis of PAPA antibiotics, PABA, anthranilate, 3-hydroxyanthranilate and more.|Tryptophan synthesis
- Chorismate + NH3 -> H+ + H2O + Pyruvate + Anthranilate in the cytoplasm. Chorismate pyruvate-lyase (amino-accepting) (EC 4.1.3.27), encoded by unknown gene and kb|g.236114.CDS.1042.
- Chorismate + L-Glutamine -> H+ + L-Glutamate + Pyruvate + Anthranilate in the cytoplasm. Chorismate pyruvate-lyase (amino-accepting) (EC 4.1.3.27), encoded by unknown gene and kb|g.236114.CDS.1042.